A KEGG organism pathway
Organism: Sphingopyxis sp. MG (Prokaryotes > Bacteria > Alphaproteobacteria > Sphingopyxis)
Derived from the reference map by orthology, which does not show that the pathway is active here.

[Reactions]
- Propenoyl-CoA <=> 3-Hydroxypropionyl-CoA. 3-Hydroxypropionyl-CoA <=> Propenoyl-CoA + H2O (R03045, EC 4.2.1.17). Catalysed by enoyl-CoA hydratase: C3E99_16785.
- 3-Oxopropanoate => Acetyl-CoA. 3-Oxopropanoate + CoA + NAD+ <=> Acetyl-CoA + CO2 + NADH + H+ (R00705, EC 1.2.1.18, 1.2.1.27). Catalysed by malonate-semialdehyde dehydrogenase (acetylating) / methylmalonate-semialdehyde dehydrogenase: mmsA (C3E99_16815), mmsA (C3E99_18775).
- 3-Oxopropanoate => Acetyl-CoA. 3-Oxopropanoate + CoA + NADP+ <=> Acetyl-CoA + CO2 + NADPH + H+ (R00706, EC 1.2.1.18). Catalysed by malonate-semialdehyde dehydrogenase (acetylating) / methylmalonate-semialdehyde dehydrogenase: mmsA.
- 3-Oxopropanoate <=> beta-Alanine. L-Alanine + 3-Oxopropanoate <=> Pyruvate + beta-Alanine (R00907, EC 2.6.1.18). Catalysed by beta-alanine--pyruvate transaminase: C3E99_09575.
- beta-Alanine <=> 3-Oxopropanoate. beta-Alanine + 2-Oxoglutarate <=> 3-Oxopropanoate + L-Glutamate (R00908, EC 2.6.1.19). Catalysed by 4-aminobutyrate aminotransferase / (S)-3-amino-2-methylpropionate transaminase / 5-aminovalerate transaminase: gabT (C3E99_11235).
- beta-Alanine => Pantothenate. ATP + (R)-Pantoate + beta-Alanine <=> AMP + Diphosphate + Pantothenate (R02473, EC 6.3.2.1). Catalysed by pantoate--beta-alanine ligase: C3E99_18225.
- 3-Aminopropanal => beta-Alanine. 3-Aminopropanal + NAD+ + H2O <=> beta-Alanine + NADH + H+ (R00904, EC 1.2.1.3). Catalysed by aldehyde dehydrogenase (NAD+): C3E99_01645, C3E99_05390, C3E99_12100.
- 4-Aminobutyraldehyde => 4-Aminobutanoate. 4-Aminobutyraldehyde + NAD+ + H2O <=> 4-Aminobutanoate + NADH + H+ (R02549, EC 1.2.1.3). Catalysed by aldehyde dehydrogenase (NAD+): C3E99_01645, C3E99_05390, C3E99_12100.

This pathway is beta-Alanine metabolism - Sphingopyxis sp. MG.
KEGG pathway spho00410
Class: Metabolism > Metabolism of other amino acids
